E. coli iJR904 (bioasp/meneco-pp): Murein Recycling
Organism: an organism or community that the file does not name
19 reactions.
The model file names no subsystems; reactions are grouped by the subsystem or pathway that their identifiers have in BiGG, VMH, KEGG or MetaCyc, so a group may be only a fragment of its pathway.

1. Tetrapeptide (LalaDgluMdapDala) transport via ABC system (periplasm) (4PEPTabcpp)
   L-alanine-D-glutamate-meso-2,6-diaminoheptanedioate-D-alanine [periplasm] + ATP C10H12N5O13P3 [cytosol] + H2O [cytosol] => ADP C10H12N5O10P2 [cytosol] + L-alanine-D-glutamate-meso-2,6-diaminoheptanedioate-D-alanine [cytosol] + H+ [cytosol] + Phosphate [cytosol]

2. GlcNAc-anhMurNAc transport in via proton symport (periplasm) (AGMt2pp)
   N-Acetyl-D-glucosamine(anhydrous)N-Acetylmuramic acid [periplasm] + H+ [periplasm] => H+ [cytosol] + N-Acetyl-D-glucosamine(anhydrous)N-Acetylmuramic acid [cytosol]

3. N-Acetyl-D-glucosamine(anhydrous)N-Acetylmuramyl beta -1,4-N-acetylglucosaminidase (AGMH)
   N-Acetyl-D-glucosamine(anhydrous)N-Acetylmuramic acid + H2O => N-Acetyl-D-glucosamine + 1,6-anhydrous-N-Acetylmuramate  (cytosol)

4. N-acetylglucosamine kinase (ACGAMK), EC 2.7.1.59
   N-Acetyl-D-glucosamine + ATP C10H12N5O13P3 => ADP C10H12N5O10P2 + H+ + N-Acetyl-D-glucosamine 6-phosphate  (cytosol)

5. D-alanine-D-alanine dipeptidase (ALAALAD), EC 3.4.13.22
   D-Alanyl-D-alanine + H2O => 2 ala-D  (cytosol)

6. Anhydrous-N-Acetylmuramyl-tetrapeptide L,D-carboxypeptidase (AM4PCP)
   1,6-anhydrous-N-Acetylmuramyl-tetrapeptide + H2O => 1,6-anhydrous-N-Acetylmuramyl-tripeptide + ala-D  (cytosol)

7. L-alanyl-gamma-D-glutamyl-meso-diaminopimelate hydrolase (LADGMDH)
   L-alanine-D-glutamate-meso-2,6-diaminoheptanedioate + H2O => L-alanine-D-glutamate + Meso-2,6-Diaminoheptanedioate  (cytosol)

8. L-alanyl-gamma-glutamate epimerase (ALAGLUE), EC 5.1.1.20
   L-alanine-D-glutamate <=> L-alanine-L-glutamate  (cytosol)

9. Murein D,D-endopeptidase (murein3px4p) (periplasm) (MDDEP2pp)
   H2O + Two disacharide linked murein units, tripeptide crosslinked tetrapeptide (A2pm->D-ala) (middle of chain) => Two linked disacharide tetrapeptide and tripeptide murein units (uncrosslinked, middle of chain)  (periplasm)

10. Murein lytic transglycosylase (murein4p3p) (periplasm) (MLTGY2pp)
   Two linked disacharide tetrapeptide and tripeptide murein units (uncrosslinked, middle of chain) => N-Acetyl-D-glucosamine(anhydrous)N-Acetylmuramyl-tetrapeptide + N-Acetyl-D-glucosamine(anhydrous)N-Acetylmuramyl-tripeptide  (periplasm)

11. GlcNAc-anhMurNAc tripeptide transport in via proton symport (periplasm) (AGM3Pt2pp)
   N-Acetyl-D-glucosamine(anhydrous)N-Acetylmuramyl-tripeptide [periplasm] + H+ [periplasm] => N-Acetyl-D-glucosamine(anhydrous)N-Acetylmuramyl-tripeptide [cytosol] + H+ [cytosol]

12. N-Acetyl-D-glucosamine(anhydrous)N-Acetylmuramyl-tetrapeptide L,D-carboxypeptidase (periplasmic) (AGM4PCPpp)
   N-Acetyl-D-glucosamine(anhydrous)N-Acetylmuramyl-tetrapeptide + H2O => N-Acetyl-D-glucosamine(anhydrous)N-Acetylmuramyl-tripeptide + ala-D  (periplasm)

13. GlcNAc-anhMurNAc tetrapeptide transport in via proton symport (periplasm) (AGM4Pt2pp)
   N-Acetyl-D-glucosamine(anhydrous)N-Acetylmuramyl-tetrapeptide [periplasm] + H+ [periplasm] => H+ [cytosol] + N-Acetyl-D-glucosamine(anhydrous)N-Acetylmuramyl-tetrapeptide [cytosol]

14. N-Acetyl-D-glucosamine(anhydrous)N-Acetylmuramyl-tetrapeptide amidase (AGM4PA)
   N-Acetyl-D-glucosamine(anhydrous)N-Acetylmuramyl-tetrapeptide + H2O => L-alanine-D-glutamate-meso-2,6-diaminoheptanedioate-D-alanine + N-Acetyl-D-glucosamine(anhydrous)N-Acetylmuramic acid  (cytosol)

15. Murein L,D-endopeptidase (murein5px3p) (periplasm) (MLDEP2pp)
   H2O + Two disacharide linked murein units, pentapeptide corsslinked tripeptide (A2pm->A2pm) (middle of chain) => Two linked disacharide pentapeptide and tripeptide murein units (uncrosslinked, middle of chain)  (periplasm)

16. Murein lytic transglycosylase (murein4p4p) (periplasm) (MLTGY1pp)
   Two linked disacharide tetrapeptide murein units (uncrosslinked, middle of chain) => 2 N-Acetyl-D-glucosamine(anhydrous)N-Acetylmuramyl-tetrapeptide  (periplasm)

17. Murein lytic transglycosylase (murein3p3p) (periplasm) (MLTGY3pp)
   Two linked disacharide tripeptide murein units (uncrosslinked, middle of chain) => 2 N-Acetyl-D-glucosamine(anhydrous)N-Acetylmuramyl-tripeptide  (periplasm)

18. Murein lytic transglycosylase (murein4px4p4p) (periplasm) (MLTGY4pp)
   Three disacharide linked murein units (tetrapeptide crosslinked tetrapeptide (A2pm->D-ala), one uncrosslinked tetrapaptide) (middle of chain) => N-Acetyl-D-glucosamine(anhydrous)N-Acetylmuramyl-tetrapeptide + Two disacharide linked murein units, tetrapeptide corsslinked tetrapeptide (A2pm->D-ala) (middle of chain)  (periplasm)

19. UDP-N-acetylmuramoyl-L-alanyl-D-gamma-glutamyl-meso-2,6-diaminopimelate-D-alanine L,D-carboxypeptidase (UM4PCP)
   H2O + UDP-N-acetylmuramoyl-L-alanyl-D-gamma-glutamyl-meso-2,6-diaminopimelate-D-alanine => UDP-N-acetylmuramoyl-L-alanyl-D-gamma-glutamyl-meso-2,6-diaminopimelate + ala-D  (cytosol)